Cardiolipin Biosynthesis CL(i-14:0/i-16:0/18:2(9Z,11Z)/a-15:0) (SMP0062957, PW063916)

Organism: Homo sapiens
Category: Disease

Description
Cardiolipin (CL) is an important component of the inner mitochondrial membrane where it constitutes about 20% of the total lipid composition. It is essential for the optimal function of numerous enzymes that are involved in mitochondrial energy metabolism. (Wikipedia) Cardiolipin biosynthesis occurs mainly in the mitochondria, but there also exists an alternative synthesis route for CDP-diacylglycerol that takes place in the endoplasmic reticulum. This second route may supplement this pathway. All membrane-localized enzymes are coloured dark green in the image. First, dihydroxyacetone phosphate (or glycerone phosphate) from glycolysis is used by the cytosolic enzyme glycerol-3-phosphate dehydrogenase [NAD(+)] to synthesize sn-glycerol 3-phosphate. Second, the mitochondrial outer membrane enzyme glycerol-3-phosphate acyltransferase esterifies an acyl-group to the sn-1 position of sn-glycerol 3-phosphate to form 1-acyl-sn-glycerol 3-phosphate (lysophosphatidic acid or LPA). Third, the enzyme 1-acyl-sn-glycerol-3-phosphate acyltransferase converts LPA into phosphatidic acid (PA or 1,2-diacyl-sn-glycerol 3-phosphate) by esterifying an acyl-group to the sn-2 position of the glycerol backbone. PA is then transferred to the inner mitochondrial membrane to continue cardiolipin synthesis. Fourth, magnesium-dependent phosphatidate cytidylyltransferase catalyzes the conversion of PA into CDP-diacylglycerol. Fifth, CDP-diacylglycerol--glycerol-3-phosphate 3-phosphatidyltransferase synthesizes phosphatidylglycerophosphate (PGP). Sixth, phosphatidylglycerophosphatase and protein-tyrosine phosphatase dephosphorylates PGP to form phosphatidylglycerol (PG). Last, cardiolipin synthase catalyzes the synthesis of cardiolipin by transferring a phosphatidyl group from a second CDP-diacylglycerol to PG. It requires a divalent metal cation cofactor. Newly synthesized cardiolipins undergo remodeling, a process carried out by the enzyme tafazzin. A mutated tafazzin gene disrupts this post-synthetic remodeling and causes Barth syndrome (BTHS), an X-linked human disease (PMID: 16973164). BTHS patients seem to lack acyl specificity and consequently, many potential cardiolipin species can exist (PMID: 16226238).

Reactions and transport
1. NADH + Dihydroxyacetone phosphate + Hydrogen Ion => NAD + Glycerol 3-phosphate; catalyst: Glycerol-3-phosphate dehydrogenase [NAD(+)], cytoplasmic (GPD1)
2. Isotetradecanoyl-CoA + Glycerol 3-phosphate => Coenzyme A + LPA(i-14:0/0:0); catalyst: Glycerol-3-phosphate acyltransferase 1, mitochondrial (GPAM)
3. LPA(i-14:0/0:0) + Isohexadecanoyl-CoA => Coenzyme A + PA(i-14:0/i-16:0); catalyst: 1-acyl-sn-glycerol-3-phosphate acyltransferase epsilon (AGPAT5)
4. Cytidine triphosphate + PA(i-14:0/i-16:0) => CDP-DG(i-14:0/i-16:0) + Pyrophosphate; catalyst: Phosphatidate cytidylyltransferase 2 (CDS2); EC 2.7.7.41
5. CDP-DG(i-14:0/i-16:0) + Glycerol 3-phosphate => Cytidine monophosphate + PGP(i-14:0/i-16:0); catalyst: CDP-diacylglycerol--glycerol-3-phosphate 3-phosphatidyltransferase, mitochondrial (PGS1); EC 2.7.8.5
6. Water + PGP(i-14:0/i-16:0) => PG(i-14:0/i-16:0) + Phosphate; catalyst: Phosphatidylglycerophosphatase and protein-tyrosine phosphatase 1 (PTPMT1)
7. PG(i-14:0/i-16:0) + CDP-DG(18:2(9Z,11Z)/a-15:0) => Cytidine monophosphate + CL(i-14:0/i-16:0/18:2(9Z,11Z)/a-15:0); catalyst: Cardiolipin synthase (CRLS1)

Linked pathways
Glycolysis via Dihydroxyacetone phosphate

Proteins
Phosphatidate cytidylyltransferase 2 (CDS2, O95674); Cardiolipin synthase (CRLS1, Q9UJA2); CDP-diacylglycerol--glycerol-3-phosphate 3-phosphatidyltransferase, mitochondrial (PGS1, Q32NB8); Glycerol-3-phosphate acyltransferase 1, mitochondrial (GPAM, Q9HCL2); Glycerol-3-phosphate dehydrogenase [NAD(+)], cytoplasmic (GPD1, P21695); Phosphatidylglycerophosphatase and protein-tyrosine phosphatase 1 (PTPMT1, Q8WUK0); 1-acyl-sn-glycerol-3-phosphate acyltransferase epsilon (AGPAT5, Q9NUQ2)

Metabolites
CDP-DG(18:2(9Z,11Z)/a-15:0); CDP-DG(i-14:0/i-16:0); CL(i-14:0/i-16:0/18:2(9Z,11Z)/a-15:0); Coenzyme A; Cytidine monophosphate; Cytidine triphosphate; Dihydroxyacetone phosphate; Glycerol 3-phosphate; Hydrogen Ion; Isohexadecanoyl-CoA; Isotetradecanoyl-CoA; LPA(i-14:0/0:0); NAD; NADH; PA(i-14:0/i-16:0); PG(i-14:0/i-16:0); PGP(i-14:0/i-16:0); Phosphate; Pyrophosphate; Water

References
PMID 16678169, PMID 21173190, PMID 22409430, PMID 18238778, PMID 16460752, PMID 24549054, PMID 7772607, PMID 14702039, PMID 17974005